Cecum.out.p_ctg.gfa.seq.fa.len.linear.fa.bin.852 (ParkinsonLab/ChickenGIT_modeling): MUC-GLYCAN DEG
Organism: an organism or community that the file does not name
44 reactions and 3 genes.

1. Galactosylglycerol galactohydrolase, EC 3.2.1.22
   H2O + Galactosylglycerol → Glycerol + Galactose  (cytosol)
   Genes: sequence_7_252736_254472
   KEGG R01104; MetaNetX MNXR100115

2. 3-O-alpha-D-Galactosyl-1D-myo-inositol galactohydrolase, EC 3.2.1.22
   H2O + Galactinol → Galactose + L-Inositol  (cytosol)
   Genes: sequence_7_252736_254472
   KEGG R01194, R06093; MetaNetX MNXR99984

3. Epimelibiose galactohydrolase, EC 3.2.1.22
   H2O + Epimelibiose → Galactose + D-Mannose  (cytosol)
   Genes: sequence_7_252736_254472
   KEGG R01329, R06142; MetaNetX MNXR97918

4. glycosyl hydrolase family 35 protein, EC 3.2.1.23
   H2O + Lactose-6-phosphate → Phosphate + LACT  (cytosol)
   Genes: sequence_7_154002_155846 and sequence_7_155964_156779

5. Lactose galactohydrolase, EC 3.2.1.108
   H2O + LACT → D-Glucose + Galactose  (cytosol)
   Genes: sequence_7_154002_155846 and sequence_7_155964_156779
   KEGG R01100, R06114; MetaNetX MNXR101000

6. Lactose galactohydrolase, EC 3.2.1.108
   H2O + LACT → Galactose + ALPHA-D-GLUCOSE  (cytosol)
   Genes: sequence_7_154002_155846 and sequence_7_155964_156779

7. Melibiitol galactohydrolase, EC 3.2.1.22
   H2O + Melibiitol → Galactose + Sorbitol  (cytosol)
   Genes: sequence_7_252736_254472
   KEGG R02926; MetaNetX MNXR101463

8. beta-D-Galactosyl-1,4-beta-D-glucosylceramide galactohydrolase, EC 3.2.1.23
   H2O + LacCer → beta D-Galactose + Glucocerebroside  (cytosol)
   Genes: sequence_7_154002_155846 and sequence_7_155964_156779

9. a-galactosidase (stachyose), EC 3.2.1.22
   H2O + Stachyose → Galactose + Melitose  (cytosol)
   Genes: sequence_7_252736_254472
   KEGG R03634, R06152; MetaNetX MNXR100010

10. Raffinose galactohydrolase, EC 3.2.1.22
   H2O + Melitose → Sucrose + Galactose  (cytosol)
   Genes: sequence_7_252736_254472
   KEGG R01103, R06070; MetaNetX MNXR103419

11. Raffinose galactohydrolase, EC 3.2.1.22
   H2O + Melitose → Sucrose + beta D-Galactose  (cytosol)
   Genes: sequence_7_252736_254472

12. Raffinose galactohydrolase, EC 3.2.1.22
   H2O + Melitose → Sucrose + alpha-D-Galactose  (cytosol)
   Genes: sequence_7_252736_254472

13. alpha-galactosidase, putative / melibiase, putative / alpha-D-galactoside galactohydrolase, putative, EC 3.2.1.22
   H2O + Digalactosylceramide ⇌ Galactose + Cerebroside  (cytosol)
   Genes: sequence_7_252736_254472

14. alpha-galactosidase, putative / melibiase, putative / alpha-D-galactoside galactohydrolase, putative, EC 3.2.1.22
   H2O + DGDG ⇌ Galactose + MGDG  (cytosol)
   Genes: sequence_7_252736_254472

15. glycosyl hydrolase family 35 protein, EC 3.2.1.23
   H2O + GM1 ⇌ Galactose + GM2  (cytosol)
   Genes: sequence_7_154002_155846 and sequence_7_155964_156779

16. 3-Ketolactose galactohydrolase, EC 3.2.1.23
   H2O + 3-Ketolactose → beta-D-Glucose + 3-Keto-beta-D-galactose  (cytosol)
   Genes: sequence_7_154002_155846 and sequence_7_155964_156779
   KEGG R04783, R06144; MetaNetX MNXR109113

17. Gal-beta1->3GalNAc-beta1->4Gal-beta1->4Glc-beta1->1'Cer galactohydrolase, EC 3.2.1.23
   H2O + GA1 → Galactose + GA2  (cytosol)
   Genes: sequence_7_154002_155846 and sequence_7_155964_156779
   KEGG R05112, R05994; MetaNetX MNXR109324

18. rxn03838, EC 3.2.1.22
   H2O + Manninotriose → Galactose + Melibiose  (cytosol)
   Genes: sequence_7_252736_254472
   KEGG R05549, R06096; MetaNetX MNXR101747

19. melibiose galactohydrolase, EC 3.2.1.22
   H2O + Melibiose → D-Glucose + Galactose  (cytosol)
   Genes: sequence_7_252736_254472
   KEGG R01101, R06091; MetaNetX MNXR97317

20. alpha-D-galactosidase, EC 3.2.1.22
   H2O + Melibiose → beta-D-Glucose + alpha-D-Galactose  (cytosol)
   Genes: sequence_7_252736_254472

21. melibiose galactohydrolase, EC 3.2.1.22
   H2O + Melibiose → ALPHA-D-GLUCOSE + alpha-D-Galactose  (cytosol)
   Genes: sequence_7_252736_254472

22. beta-D-Galactosyl-1,4-beta-D-glucosylceramide galactohydrolase, EC 3.2.1.23
   H2O + LacCer → Galactose + Glucocerebroside  (cytosol)
   Genes: sequence_7_154002_155846 and sequence_7_155964_156779
   KEGG R03355, R06099; MetaNetX MNXR108115

23. Digalactosylceramide galactohydrolase, EC 3.2.1.22
   H2O + Digalactosylceramide → Galactose + Cerebroside  (cytosol)
   Genes: sequence_7_252736_254472

24. Digalactosyl-diacylglycerol galactohydrolase, EC 3.2.1.22
   H2O + DGDG → Galactose + MGDG  (cytosol)
   Genes: sequence_7_252736_254472
   KEGG R04470; MetaNetX MNXR108908

25. D-Galactosyl-N-acetyl-D-galactosaminyl-(N-acetylneuraminyl)-D- galactosyl-D-glucosylceramide galactohydrolase, EC 3.2.1.23
   H2O + GM1 → Galactose + GM2  (cytosol)
   Genes: sequence_7_154002_155846 and sequence_7_155964_156779
   KEGG R04633, R06010; MetaNetX MNXR109012

26. Galactosylglycerol galactohydrolase, EC 3.2.1.22
   H2O + Galactosylglycerol → Glycerol + beta D-Galactose  (cytosol)
   Genes: sequence_7_252736_254472

27. Galactosylglycerol galactohydrolase, EC 3.2.1.22
   H2O + Galactosylglycerol → Glycerol + alpha-D-Galactose  (cytosol)
   Genes: sequence_7_252736_254472

28. 1-alpha-D-Galactosyl-myo-inositol galactohydrolase, EC 3.2.1.22
   H2O + Galactinol → L-Inositol + beta D-Galactose  (cytosol)
   Genes: sequence_7_252736_254472

29. 1-alpha-D-Galactosyl-myo-inositol galactohydrolase, EC 3.2.1.22
   H2O + Galactinol → L-Inositol + alpha-D-Galactose  (cytosol)
   Genes: sequence_7_252736_254472

30. Epimelibiose galactohydrolase, EC 3.2.1.22
   H2O + Epimelibiose → alpha-D-Galactose + ALPHA-D-MANNOSE  (cytosol)
   Genes: sequence_7_252736_254472

31. Melibiitol galactohydrolase, EC 3.2.1.22
   H2O + Melibiitol → Sorbitol + beta D-Galactose  (cytosol)
   Genes: sequence_7_252736_254472

32. Melibiitol galactohydrolase, EC 3.2.1.22
   H2O + Melibiitol → Sorbitol + alpha-D-Galactose  (cytosol)
   Genes: sequence_7_252736_254472

33. R06099, EC 3.2.1.23
   H2O + LacCer → Glucocerebroside + alpha-D-Galactose  (cytosol)
   Genes: sequence_7_154002_155846 and sequence_7_155964_156779

34. R03634, EC 3.2.1.22
   H2O + Stachyose → Melitose + beta D-Galactose  (cytosol)
   Genes: sequence_7_252736_254472

35. R03634, EC 3.2.1.22
   H2O + Stachyose → Melitose + alpha-D-Galactose  (cytosol)
   Genes: sequence_7_252736_254472

36. Digalactosylceramide galactohydrolase, EC 3.2.1.22
   H2O + Digalactosylceramide → beta D-Galactose + Cerebroside  (cytosol)
   Genes: sequence_7_252736_254472

37. Digalactosylceramide galactohydrolase, EC 3.2.1.22
   H2O + Digalactosylceramide → Cerebroside + alpha-D-Galactose  (cytosol)
   Genes: sequence_7_252736_254472

38. Digalactosyl-diacylglycerol galactohydrolase, EC 3.2.1.22
   H2O + 2,3-Di-O-acyl-1-O-(6-O-alpha-D-galactosyl-beta-D-galactosyl)-D- glycerol → beta D-Galactose + MGDG  (cytosol)
   Genes: sequence_7_252736_254472

39. Digalactosyl-diacylglycerol galactohydrolase, EC 3.2.1.22
   H2O + 2,3-Di-O-acyl-1-O-(6-O-alpha-D-galactosyl-beta-D-galactosyl)-D- glycerol → MGDG + alpha-D-Galactose  (cytosol)
   Genes: sequence_7_252736_254472

40. D-Galactosyl-N-acetyl-D-galactosaminyl-(N-acetylneuraminyl)-D- galactosyl-D-glucosylceramide galactohydrolase, EC 3.2.1.23
   H2O + GM1 → beta D-Galactose + GM2  (cytosol)
   Genes: sequence_7_154002_155846 and sequence_7_155964_156779

41. D-Galactosyl-N-acetyl-D-galactosaminyl-(N-acetylneuraminyl)-D- galactosyl-D-glucosylceramide galactohydrolase, EC 3.2.1.23
   H2O + GM1 → GM2 + alpha-D-Galactose  (cytosol)
   Genes: sequence_7_154002_155846 and sequence_7_155964_156779

42. Gal-beta1->3GalNAc-beta1->4Gal-beta1->4Glc-beta1->1'Cer galactohydrolase, EC 3.2.1.23
   H2O + GA1 → beta D-Galactose + GA2  (cytosol)
   Genes: sequence_7_154002_155846 and sequence_7_155964_156779

43. Gal-beta1->3GalNAc-beta1->4Gal-beta1->4Glc-beta1->1'Cer galactohydrolase, EC 3.2.1.23
   H2O + GA1 → GA2 + alpha-D-Galactose  (cytosol)
   Genes: sequence_7_154002_155846 and sequence_7_155964_156779

44. R05549, EC 3.2.1.22
   H2O + Manninotriose → Melibiose + alpha-D-Galactose  (cytosol)
   Genes: sequence_7_252736_254472

Genes: sequence_7_154002_155846, sequence_7_155964_156779, sequence_7_252736_254472